Phospholipid Biosynthesis (SMP0454780)

Organism: Odoribacter laneus YIT 12061
Category: Metabolite Pathway / Metabolic
Propagated by homology from SMP0001017

Summary
Phospholipids are membrane components in E. coli. The major phospholipids of E. coli are phosphatidylethanolamine, phosphatidylglycerol, and cardiolipin. All phospholipids contain sn-glycerol-3-phosphate esterified with fatty acids at the sn-1 and sn-2 positions. The reaction starts from a glycerone phosphate (dihydroxyacetone phosphate) produced in glycolysis. The glycerone phosphate is transformed into an sn-glycerol 3-phosphate (glycerol 3 phosphate) by NADPH-driven glycerol-3-phosphate dehydrogenase. sn-Glycerol 3-phosphate is transformed to a 1-acyl-sn-glycerol 3-phosphate (lysophosphatidic acid). This can be achieved by an sn-glycerol-3-phosphate acyltransferase that interacts either with a long-chain acyl-CoA or with an acyl-[acp]. The 1-acyl-sn-glycerol 3-phosphate is transformed into a 1,2-diacyl-sn-glycerol 3-phosphate (phosphatidic acid) through a 1-acylglycerol-3-phosphate O-acyltransferase. This compound is then converted into a CPD-diacylglycerol through a CTP phosphatidate cytididyltransferase. CPD-diacylglycerol can be transformed either into an L-1-phosphatidylserine or an L-1-phosphatidylglycerol-phosphate through a phosphatidylserine synthase or a phosphatidylglycerophosphate synthase, respectively. The L-1-phosphatidylserine transforms into L-1-phosphatidylethanolamine through a phosphatidylserine decarboxylase. On the other hand, L-1-phosphatidylglycerol-phosphate gets transformed into an L-1-phosphatidyl-glycerol through a phosphatidylglycerophosphatase. These 2 products combine to produce a cardiolipin and an ethanolamine. The L-1 phosphatidyl-glycerol can also interact with cardiolipin synthase resulting in a glycerol and a cardiolipin.